Lysine metabolism in Homo sapiens
Subsystem of model (SysBioChalmers/EnzymeConstrained_humanModels), a genome-scale metabolic model of Homo sapiens. It holds 28 reactions and 55 genes.

1. HMR_4239, EC 1.2.4.2
   2-oxoadipate + CoA + NAD+ => CO2 + glutaryl-CoA + NADH  (mitochondria)
   Genes: DLD or OGDH or PDHX or DLST or DHTKD1 or OGDHL
   Evidence: PMID 10676873

2. HMR_4596, EC 2.6.1.39
   2-oxoadipate + glutamate <=> AKG + L-2-aminoadipate  (cytosol)
   Genes: AADAT
   Evidence: PMID 8087205

3. HMR_6979, EC 1.14.11.8
   AKG + N6,N6,N6-trimethyl-L-lysine + O2 => 3-hydroxy-N6,N6,N6-trimethyl-L-lysine + CO2 + succinate  (cytosol)
   Genes: TMLHE

4. HMR_6980, EC 2.1.2.1
   3-hydroxy-N6,N6,N6-trimethyl-L-lysine + H+ => 4-trimethylammoniobutanal + glycine  (cytosol)
   Genes: SHMT2

5. HMR_6981, EC 1.2.1.47
   4-trimethylammoniobutanal + H2O + NAD+ => gamma-butyrobetaine + 2 H+ + NADH  (cytosol)
   Genes: ALDH9A1

6. HMR_6982, EC 1.4.11.1
   AKG + gamma-butyrobetaine + O2 => CO2 + L-carnitine + succinate  (cytosol)
   Genes: BBOX1

7. HMR_6983, EC 1.14.11.4
   [protein]-L-lysine + AKG + 2 H+ + O2 => CO2 + H2O + procollagen-5-hydroxy-L-lysine + succinate  (cytosol)
   Genes: PLOD1 or PLOD3 or PLOD2 or CERCAM

8. HMR_6984, EC 2.4.1.50
   procollagen-5-hydroxy-L-lysine + UDP-galactose => 5-(D-galactosyloxy)-L-lysine-procollagen + H+ + UDP  (cytosol)
   Genes: PLOD3 or COLGALT1 or COLGALT2

9. HMR_6985, EC 2.4.1.66
   5-(D-galactosyloxy)-L-lysine-procollagen + UDP-glucose => 1,2-D-glucosyl-5-D-(galactosyloxy)-L-lysine-procollagen + H+ + UDP  (cytosol)
   Genes: PLOD3

10. HMR_4599, EC 1.2.4.2
   2-oxoadipate + H+ + lipoamide => CO2 + S-glutaryldihydrolipoamide  (mitochondria)
   Genes: OGDH or DHTKD1 or OGDHL
   Evidence: PMID 10676873

11. HMR_6415, EC 2.3.1.61
   CoA + S-glutaryldihydrolipoamide => dihydrolipoamide + glutaryl-CoA  (mitochondria)
   Genes: DLST
   Evidence: PMID 9620315

12. HMR_4740, EC 1.14.17.1
   1-piperideine-6-carboxylate + H+ + H2O <=> 2-aminoadipate 6-semialdehyde  (cytosol)
   Genes: MOXD1 or DBH
   Evidence: PMID 3443096, 7759508, 9763470

13. HMR_4737, EC 1.2.1.31
   2-aminoadipate 6-semialdehyde + H2O + NAD+ => 2 H+ + L-2-aminoadipate + NADH  (cytosol)
   Genes: ALDH7A1
   Evidence: PMID 2160277

14. HMR_6974
   lysine => [protein]-L-lysine + H2O  (cytosol)

15. HMR 6975 (HMR_6975), EC 2.1.1.43
   [protein]-L-lysine + SAM => [protein]-N6-methyl-L-lysine + SAH  (cytosol)
   Genes: KMT2E or KMT2C or SETD1A or SUV39H1 or DOT1L or NSD2 or KMT5B or ASH1L or KMT2A or KMT5C or SETDB2 or SETD1B or SETDB1 or ENSG00000145391 or NSD3 or SUV39H2 or NSD1 or KMT2D or SETMAR or EHMT1 or SETD2 or KMT5A or SMYD3 or EHMT2 or KMT2B

16. S-Adenosyl-L-Methionine:Cytochrome-C-L-Lysine N6-Methyltransferase (HMR_6976), EC 2.1.1.43
   [protein]-N6-methyl-L-lysine + SAM => [protein]-N6,N6-dimethyl-L-lysine + SAH  (cytosol)
   Genes: KMT2E or KMT2C or SETD1A or SUV39H1 or DOT1L or NSD2 or KMT5B or ASH1L or KMT2A or KMT5C or SETDB2 or SETD1B or SETDB1 or ENSG00000145391 or NSD3 or SUV39H2 or NSD1 or KMT2D or SETMAR or EHMT1 or SETD2 or KMT5A or SMYD3 or EHMT2 or KMT2B

17. S-Adenosyl-L-Methionine:Cytochrome-C-L-Lysine N6-Methyltransferase (HMR_6977), EC 2.1.1.43
   [protein]-N6,N6-dimethyl-L-lysine + SAM => [protein]-N6,N6,N6-trimethyl-L-lysine + SAH  (cytosol)
   Genes: KMT2E or KMT2C or SETD1A or SUV39H1 or DOT1L or NSD2 or KMT5B or ASH1L or KMT2A or KMT5C or SETDB2 or SETD1B or SETDB1 or ENSG00000145391 or NSD3 or SUV39H2 or NSD1 or KMT2D or SETMAR or EHMT1 or SETD2 or KMT5A or SMYD3 or EHMT2 or KMT2B

18. Signal Peptidase I (HMR_6978), EC 3.4.21.89, 3.4.-.-
   [protein]-N6,N6,N6-trimethyl-L-lysine + H2O => 2 H+ + N6,N6,N6-trimethyl-L-lysine  (cytosol)
   Genes: SPCS1 or SPCS2 or SPCS3 or SEC11A or SEC11C

19. HMR_8021, EC 1.5.3.1, 1.5.3.7
   L-pipecolate + O2 => 1-piperideine-6-carboxylate + H+ + H2O2  (peroxisome)
   Genes: PIPOX

20. HMR_8025, EC 2.1.1.43
   [protein]-L-lysine + SAM => histone-N6-methyl-L-lysine + SAH  (nucleus)
   Genes: KMT2E or KMT2C or SETD1A or SUV39H1 or DOT1L or EZH2 or EZH1 or NSD2 or KMT5B or ASH1L or KMT2A or KMT5C or SETDB2 or SETD1B or SETDB1 or ENSG00000145391 or NSD3 or SUV39H2 or NSD1 or KMT2D or SETMAR or EHMT1 or SETD2 or KMT5A or EHMT2 or KMT2B

21. HMR_8026, EC 2.1.1.43
   histone-N6-methyl-L-lysine + SAM => [protein]-N6,N6-dimethyl-L-lysine + SAH  (nucleus)
   Genes: KMT2E or KMT2C or SETD1A or SUV39H1 or DOT1L or EZH2 or EZH1 or NSD2 or KMT5B or ASH1L or KMT2A or KMT5C or SETDB2 or SETD1B or SETDB1 or ENSG00000145391 or NSD3 or SUV39H2 or NSD1 or KMT2D or SETMAR or EHMT1 or SETD2 or KMT5A or EHMT2 or KMT2B

22. HMR_8027, EC 2.1.1.43
   [protein]-N6,N6-dimethyl-L-lysine + SAM => [protein]-N6,N6,N6-trimethyl-L-lysine + SAH  (nucleus)
   Genes: KMT2E or KMT2C or SETD1A or SUV39H1 or DOT1L or EZH2 or EZH1 or NSD2 or KMT5B or ASH1L or KMT2A or KMT5C or SETDB2 or SETD1B or SETDB1 or ENSG00000145391 or NSD3 or SUV39H2 or NSD1 or KMT2D or SETMAR or EHMT1 or SETD2 or KMT5A or EHMT2 or KMT2B

23. HMR_8029, EC 3.4.21.89, 3.4.-.-
   [protein]-N6,N6,N6-trimethyl-L-lysine + H2O => H+ + N6,N6,N6-trimethyl-L-lysine + peptide sans lysine  (endoplasmic reticulum)
   Genes: SPCS1 or SPCS2 or SPCS3 or SEC11A or SEC11C

24. HMR_4288, EC 1.5.1.8
   AKG + H+ + lysine + NADPH => H2O + NADP+ + saccharopine  (mitochondria)
   Genes: AASS

25. HMR_4667, EC 1.5.1.9
   H2O + NAD+ + saccharopine => 2-aminoadipate 6-semialdehyde + glutamate + H+ + NADH  (mitochondria)
   Genes: AASS or SCCPDH
   Evidence: PMID 235294, 4774398

26. HMR_4739, EC 1.2.1.31
   2-aminoadipate 6-semialdehyde + H2O + NAD+ => 2 H+ + L-2-aminoadipate + NADH  (mitochondria)
   Genes: ALDH7A1

27. HMR_4597, EC 2.6.1.39
   2-oxoadipate + glutamate <=> AKG + L-2-aminoadipate  (mitochondria)
   Genes: AADAT
   Evidence: PMID 8087205

28. HMR_4668, EC 1.5.1.10
   H2O + NADP+ + saccharopine => 2-aminoadipate 6-semialdehyde + glutamate + H+ + NADPH  (mitochondria)
   Genes: AASS
   Evidence: PMID 2117549

Genes: DLD, OGDH, PDHX, DLST, DHTKD1, OGDHL, AASS, AADAT, SCCPDH, ALDH7A1, MOXD1, DBH, KMT2E, KMT2C, SETD1A, SUV39H1, DOT1L, NSD2, KMT5B, ASH1L, KMT2A, KMT5C, SETDB2, SETD1B, SETDB1, ENSG00000145391, NSD3, SUV39H2, NSD1, KMT2D, SETMAR, EHMT1, SETD2, KMT5A, SMYD3, EHMT2, KMT2B, SPCS1, SPCS2, SPCS3, SEC11A, SEC11C, TMLHE, SHMT2, ALDH9A1, BBOX1, PLOD1, PLOD3, PLOD2, CERCAM, COLGALT1, COLGALT2, PIPOX, EZH2, EZH1